One subsystem of AGORA2 Staphylococcus aureus B40723, a genome-scale metabolic model of Staphylococcus aureus B40723, version 2.01: 6 reactions and 6 genes.

1. D-Fructose 1-Phosphate D-Glyceraldehyde-3-Phosphate-Lyase, EC 4.1.2.13
   D-Fructose 1-phosphate <=> Dihydroxyacetone phosphate + D-Glyceraldehyde  (cytosol)
   Genes: U1G_RS07310
   Rhea 30854; KEGG R02568; MetaNetX MNXR99460

2. Hexokinase (D-Mannose:ATP), EC 2.7.1.1, 2.7.1.7
   ATP + D-Mannose => ADP + H+ + D-Mannose 6-phosphate  (cytosol)
   Rhea 11031; KEGG R01326; MetaNetX MNXR95795

3. Mannose-6-Phosphate Isomerase, EC 5.3.1.8
   D-Mannose 6-phosphate <=> D-Fructose 6-phosphate  (cytosol)
   Genes: U1G_RS09840 or U1G_RS07400
   KEGG R01819; MetaNetX MNXR101382

4. mannitol-1-phosphate 5-dehydrogenase, EC 1.1.1.17
   D-Mannitol 1-phosphate + NAD+ <=> D-Fructose 6-phosphate + H+ + NADH  (cytosol)
   Genes: U1G_RS07455
   MetaNetX MNXR83262

5. Phosphomannomutase, EC 5.4.2.8
   D-Mannose 1-phosphate <=> D-Mannose 6-phosphate  (cytosol)
   Genes: U1G_RS09090
   Rhea 11143; KEGG R01818; MetaNetX MNXR101729

6. Hexokinase (D-Fructose:ATP), EC 2.7.1.1, 2.7.1.4
   ATP + D-Fructose => ADP + D-Fructose 6-phosphate + H+  (cytosol)
   Genes: U1G_RS06870
   KEGG R00867; MetaNetX MNXR100614

Genes: U1G_RS07310, U1G_RS06870, U1G_RS07455, U1G_RS09840, U1G_RS07400, U1G_RS09090

Subsystem: Fructose and mannose metabolism